AGORA2 Salmonella enterica subsp enterica serovar Agona str 12 A 06: Purine catabolism
Organism: Salmonella enterica subsp enterica serovar Agona str 12 A 06
17 reactions and 23 genes.

- 5-amino-1-(5-phospho-D-ribosyl)imidazole-4-carboxylate + H+ → 5-amino-1-(5-phospho-D-ribosyl)imidazole + CO2 in the cytosol. 5aizc decarboxylase (EC 4.1.1.21), encoded by (SA12_RS02575 and SA12_RS02580) or SA12_RS02575 or SA12_RS02580.
- 5-Hydroxyisourate + H2O ⇌ 5-Hydroxy-2-oxo-4-ureido-2,5-dihydro-1H-imidazole-5-carboxylate + H+ in the cytosol. 5-Hydroxyisourate amidohydrolase, encoded by SA12_RS17005 or WP_000459942.1 or WP_000126601.1.
- Adenosine + H2O + H+ → Inosine + Ammonium in the cytosol. Adenosine Deaminase (EC 3.5.4.4), encoded by WP_000565565.1 or SA12_RS06020.
- Inosine + phosphate ⇌ Hypoxanthine + alpha-D-Ribose 1-phosphate in the cytosol. Purine-Nucleoside Phosphorylase (Inosine) (EC 2.4.2.1, 2.4.2.15), encoded by SA12_RS13335 or SA12_RS09170 or (WP_000224864.1 or WP_001119748.1).
- Deoxyinosine + phosphate ⇌ 2-Deoxy-D-ribose 1-phosphate + Hypoxanthine in the cytosol. Purine-Nucleoside Phosphorylase (Deoxyinosine) (EC 2.4.2.1, 2.4.2.4), encoded by SA12_RS13335 or SA12_RS09170 or (WP_000224864.1 or WP_001119748.1).
- 2-deoxyadenosine + phosphate ⇌ 2-Deoxy-D-ribose 1-phosphate + Adenine in the cytosol. Purine-Nucleoside Phosphorylase (Deoxyadenosine) (EC 2.4.2.1), encoded by SA12_RS13335 or SA12_RS09170 or (WP_000224864.1 or WP_001119748.1).
- Deoxyguanosine + phosphate ⇌ 2-Deoxy-D-ribose 1-phosphate + Guanine in the cytosol. Purine-Nucleoside Phosphorylase (Deoxyguanosine) (EC 2.4.2.1, 2.4.2.4), encoded by SA12_RS13335 or SA12_RS09170 or (WP_001119748.1 or WP_000224864.1).
- Guanine + H2O + H+ → Ammonium + Xanthine in the cytosol. Guanine Deaminase (EC 3.5.4.3), encoded by SA12_RS06020 or WP_000565565.1.
- Diphosphate + Xanthosine 5-phosphate ⇌ 5-Phospho-alpha-D-ribose 1-diphosphate + Xanthine in the cytosol. Xanthine phosphoribosyltransferase, reversible (EC 2.4.2.22, 2.4.2.8), encoded by SA12_RS21650 or SA12_RS20685 or WP_001292018.1.
- Guanosine + phosphate ⇌ Guanine + alpha-D-Ribose 1-phosphate in the cytosol. Purine-Nucleoside Phosphorylase (Guanosine) (EC 2.4.2.1, 2.4.2.15), encoded by SA12_RS13335 or SA12_RS09170 or (WP_000224864.1 or WP_001119748.1).
- Nebularine + phosphate ⇌ Purine + alpha-D-Ribose 1-phosphate in the cytosol. Purine nucleoside:orthophosphate ribosyltransferase, encoded by WP_001119748.1 or WP_000224864.1.
- Adenosine + H2O → Adenine + D-ribose in the cytosol. adenosine hydrolase (EC 3.2.2.8), encoded by SA12_RS12925.
- Allantoin + H2O → allantoate + H+ in the cytosol. allantoinase (EC 3.5.2.5), encoded by SA12_RS02525.
- allantoate + H2O ⇌ (-)-Ureidoglycolate + Urea in the cytosol. Allantoate amidinohydrolase (EC 3.5.3.4), encoded by WP_000195681.1.
- NAD+ + (-)-Ureidoglycolate → H+ + NADH + Oxalureate in the cytosol. ureidoglycolate dehydrogenase (EC 1.1.1.154), encoded by (WP_000104231.1 or SA12_RS02550 or WP_000703929.1) or (WP_000703929.1 or WP_000104231.1 or SA12_RS02550).
- NADP+ + (-)-Ureidoglycolate ⇌ H+ + NADPH + Oxalureate in the cytosol. (S)-urdglyc[c]:nad[c]P+ oxidoreductase (EC 1.1.1.154), encoded by (WP_000104231.1 or SA12_RS02550 or WP_000703929.1) or (WP_000703929.1 or WP_000104231.1 or SA12_RS02550).
- H2O + IMP → Inosine + phosphate in the cytosol. 5-Nucleotidase (IMP) (EC 3.1.3.5, 3.1.3.99), encoded by SA12_RS13015 or SA12_RS19315 or SA12_RS02385.

Genes: SA12_RS02575, SA12_RS02580, SA12_RS17005, WP_000459942.1, WP_000126601.1, WP_000565565.1, SA12_RS06020, SA12_RS12925, WP_000195681.1, SA12_RS02525, SA12_RS13015, SA12_RS19315, SA12_RS02385, WP_001119748.1, WP_000224864.1, SA12_RS13335, SA12_RS09170, WP_000104231.1, SA12_RS02550, WP_000703929.1, SA12_RS21650, SA12_RS20685, WP_001292018.1